Pathway: Ubiquinone and other terpenoid-quinone biosynthesis - Corynebacterium glutamicum SCgG2
KEGG pathway cgg00130
Organism: Corynebacterium glutamicum SCgG2 (Prokaryotes > Bacteria > Actinomycetota > Corynebacterium)
The steps and any description are KEGG's general ones. This genome's genes are matched to them by orthology.
Class: Metabolism > Metabolism of cofactors and vitamins

Ubiquinone (UQ), also called coenzyme Q, and plastoquinone (PQ) are electron carriers in oxidative phosphorylation and photosynthesis, respectively. The quinoid nucleus of ubiquinone is derived from the shikimate pathway; 4-hydroxybenzoate is directly formed from chorismate in bacteria, while it can be formed from either chorismate or tyrosine in yeast. The following biosynthesis of terpenoid moiety involves reactions of prenylation, decarboxylation, and three hydroxylations alternating with three methylations. The order of these reactions are somewhat different between bacteria and yeast. Phylloquinone (vitamin K1), menaquinone (vitamin K2), and tocopherol (vitamin E) are fat-soluble vitamins. Phylloquinone is a compound present in all photosynthetic plants serving as a cofactor for photosystem I-mediated electron transport. Menaquinone is an obligatory component of the electron-transfer pathway in bacteria.

[Menaquinone biosynthesis, chorismate (+ polyprenyl-PP) => menaquinol (module M00116, partly present)]
1) Chorismate <=> Isochorismate (R01717, EC 5.4.4.2). Catalysed by isochorismate synthase: C629_07295.
2) Isochorismate => 2-Succinyl-5-enolpyruvyl-6-hydroxy-3-cyclohexene-1-carboxylate. Isochorismate + 2-Oxoglutarate <=> 2-Succinyl-5-enolpyruvyl-6-hydroxy-3-cyclohexene-1-carboxylate + CO2 (R08165, EC 2.2.1.9). Catalysed by 2-succinyl-5-enolpyruvyl-6-hydroxy-3-cyclohexene-1-carboxylate synthase: C629_02910.
3) 2-Succinyl-5-enolpyruvyl-6-hydroxy-3-cyclohexene-1-carboxylate => (1R,6R)-6-Hydroxy-2-succinylcyclohexa-2,4-diene-1-carboxylate. Reaction R08166. No gene is listed for this step.
4) (1R,6R)-6-Hydroxy-2-succinylcyclohexa-2,4-diene-1-carboxylate => 2-Succinylbenzoate. 2-Succinylbenzoate + H2O <=> (1R,6R)-6-Hydroxy-2-succinylcyclohexa-2,4-diene-1-carboxylate (R04031, EC 4.2.1.113). Catalysed by o-succinylbenzoate synthase: C629_02905.
5) 2-Succinylbenzoate => 2-Succinylbenzoyl-CoA. ATP + 2-Succinylbenzoate + CoA <=> AMP + Diphosphate + 2-Succinylbenzoyl-CoA (R04030, EC 6.2.1.26). Catalysed by o-succinylbenzoate---CoA ligase: C629_02625.
6) 2-Succinylbenzoyl-CoA <=> 1,4-Dihydroxy-2-naphthoyl-CoA. 2-Succinylbenzoyl-CoA <=> 1,4-Dihydroxy-2-naphthoyl-CoA + H2O (R07263, EC 4.1.3.36). Catalysed by naphthoate synthase: C629_02890.
7) 1,4-Dihydroxy-2-naphthoyl-CoA => 1,4-Dihydroxy-2-naphthoate. 1,4-Dihydroxy-2-naphthoyl-CoA + H2O <=> 1,4-Dihydroxy-2-naphthoate + CoA (R07262, EC 3.1.2.28). Catalysed by 1,4-dihydroxy-2-naphthoyl-CoA hydrolase: C629_08065.
8) 1,4-Dihydroxy-2-naphthoate + all-trans-Polyprenyl diphosphate => Demethylmenaquinol. all-trans-Polyprenyl diphosphate + 1,4-Dihydroxy-2-naphthoate <=> Demethylmenaquinol + Diphosphate + CO2 (R10757, EC 2.5.1.74). Catalysed by 1,4-dihydroxy-2-naphthoate polyprenyltransferase: C629_02615.
9) Demethylmenaquinol => Menaquinol. Demethylmenaquinol + S-Adenosyl-L-methionine <=> Menaquinol + S-Adenosyl-L-homocysteine (R09736, EC 2.1.1.163). Catalysed by demethylmenaquinone methyltransferase / 2-methoxy-6-polyprenyl-1,4-benzoquinol methylase: ubiE (C629_02930).

[Further reactions]
* 2-Methoxy-6-all-trans-polyprenyl-1,4-benzoquinol => 5-Methoxy-2-methyl-3-(all-trans-polyprenyl)benzene-1,4-diol. S-Adenosyl-L-methionine + 2-Methoxy-6-all-trans-polyprenyl-1,4-benzoquinol <=> S-Adenosyl-L-homocysteine + 5-Methoxy-2-methyl-3-(all-trans-polyprenyl)benzene-1,4-diol (R09737, EC 2.1.1.201). Catalysed by demethylmenaquinone methyltransferase / 2-methoxy-6-polyprenyl-1,4-benzoquinol methylase: ubiE.
* Phylloquinone => Phylloquinol. Phylloquinone + NADH + H+ <=> Phylloquinol + NAD+ (R03816, EC 1.6.5.2). Catalysed by NAD(P)H dehydrogenase (quinone): C629_07680.
* Menaquinone => Menaquinol. Menaquinone + H+ + NADH <=> Menaquinol + NAD+ (R02964, EC 1.6.5.2). Catalysed by NAD(P)H dehydrogenase (quinone): C629_07680.
* 2-Polyprenyl-6-methoxy-1,4-benzoquinone + S-Adenosyl-L-methionine <=> 2-Polyprenyl-3-methyl-6-methoxy-1,4-benzoquinone + S-Adenosyl-L-homocysteine (R08774). Catalysed by demethylmenaquinone methyltransferase / 2-methoxy-6-polyprenyl-1,4-benzoquinol methylase: ubiE.

[Compounds on the reference map, across all species]
L-Tyrosine; 4-Hydroxybenzoate; p-Coumaroyl-CoA; Chorismate; Geranyl diphosphate; Geranylgeranyl diphosphate; Ubiquinol; trans-Cinnamate; Homogentisate; 4-Coumarate; Menaquinone; Isochorismate; 3-(4-Hydroxyphenyl)pyruvate; Phylloquinone; alpha-Tocopherol; gamma-Tocopherol; 2-Succinylbenzoate; 4-Hydroxybenzoyl-CoA; 2-Succinylbenzoyl-CoA; Phylloquinol; 1,4-Dihydroxy-2-naphthoate; (R)-3-(4-Hydroxyphenyl)lactate; 4-(beta-D-Glucosyloxy)benzoate; all-trans-Nonaprenyl diphosphate; Phytyl diphosphate; 2-Polyprenylphenol; (1R,6R)-6-Hydroxy-2-succinylcyclohexa-2,4-diene-1-carboxylate; Menaquinol; all-trans-Polyprenyl diphosphate; 4-Hydroxy-3-polyprenylbenzoate; Vitamin K1 epoxide; Spirodilactone; Geranylhydroquinone; 2-Phytyl-1,4-naphthoquinone; delta-Tocopherol; beta-Tocopherol; alpha-Tocotrienol; beta-Tocotrienol; gamma-Tocotrienol; delta-Tocotrienol; 1,4-Dihydroxy-2-naphthoyl-CoA; 2-Methyl-6-phytylquinol; 2,3-Dimethyl-5-phytylquinol; 2-Succinyl-5-enolpyruvyl-6-hydroxy-3-cyclohexene-1-carboxylate; Plastoquinol-9; Futalosine; Dehypoxanthine futalosine; Cyclic dehypoxanthine futalosine; 1,4-Dihydroxy-6-naphthoate; Shikonin; 2-Polyprenyl-6-hydroxyphenol; 2-Polyprenyl-6-methoxyphenol; 3,4-Dihydroxy-5-polyprenylbenzoate; 3-Methoxy-4-hydroxy-5-polyprenylbenzoate; 2-Methyl-6-solanyl-1,4-benzoquinol; Geranyl-hydroxybenzoate; 3''-Hydroxy-geranylhydroquinone; Deoxyshikonin; Dihydroechinofuran; Dihydroshikonofuran; Demethylmenaquinol; 2-Methoxy-6-all-trans-polyprenyl-1,4-benzoquinol; 5-Methoxy-2-methyl-3-(all-trans-polyprenyl)benzene-1,4-diol; 2,3-Epoxymenaquinone; 6-Geranylgeranyl-2-methylbenzene-1,4-diol; 6-Geranylgeranyl-2,3-dimethylbenzene-1,4-diol; 3-[(1-Carboxyvinyl)oxy]benzoate; 6-Amino-6-deoxyfutalosine; Demethylphylloquinol; 3-Demethylubiquinol; 2-Carboxy-1,4-naphthoquinone

[Related pathways]
* Oxidative phosphorylation; Phenylalanine, tyrosine and tryptophan biosynthesis; Terpenoid backbone biosynthesis
